Cardiolipin Biosynthesis CL(i-14:0/17:0/23:0/23:0) (SMP0237476, PW239222)

Organism: Homo sapiens
Category: Metabolite Pathway / Metabolic

Summary
Cardiolipin (CL) is an important component of the inner mitochondrial membrane where it constitutes about 20% of the total lipid composition. It is essential for the optimal function of numerous enzymes that are involved in mitochondrial energy metabolism (Wikipedia). Cardiolipin biosynthesis occurs mainly in the mitochondria, but there also exists an alternative synthesis route for CDP-diacylglycerol that takes place in the endoplasmic reticulum. This second route may supplement this pathway. All membrane-localized enzymes are coloured dark green in the image. First, dihydroxyacetone phosphate (or glycerone phosphate) from glycolysis is used by the cytosolic enzyme glycerol-3-phosphate dehydrogenase [NAD(+)] to synthesize sn-glycerol 3-phosphate. Second, the mitochondrial outer membrane enzyme glycerol-3-phosphate acyltransferase esterifies an acyl-group to the sn-1 position of sn-glycerol 3-phosphate to form 1-acyl-sn-glycerol 3-phosphate (lysophosphatidic acid or LPA). Third, the enzyme 1-acyl-sn-glycerol-3-phosphate acyltransferase converts LPA into phosphatidic acid (PA or 1,2-diacyl-sn-glycerol 3-phosphate) by esterifying an acyl-group to the sn-2 position of the glycerol backbone. PA is then transferred to the inner mitochondrial membrane to continue cardiolipin synthesis. Fourth, magnesium-dependent phosphatidate cytidylyltransferase catalyzes the conversion of PA into CDP-diacylglycerol. Fifth, CDP-diacylglycerol--glycerol-3-phosphate 3-phosphatidyltransferase synthesizes phosphatidylglycerophosphate (PGP). Sixth, phosphatidylglycerophosphatase and protein-tyrosine phosphatase dephosphorylates PGP to form phosphatidylglycerol (PG). Last, cardiolipin synthase catalyzes the synthesis of cardiolipin by transferring a phosphatidyl group from a second CDP-diacylglycerol to PG. It requires a divalent metal cation cofactor.

Proteins
Glycerol-3-phosphate dehydrogenase [NAD(+)], cytoplasmic (GPD1, P21695); 1-Acyl-sn-glycerol-3-phosphate acyltransferase epsilon (AGPAT5, Q9NUQ2); Phosphatidate cytidylyltransferase 2 (CDS2, O95674); CDP-diacylglycerol--glycerol-3-phosphate 3-phosphatidyltransferase, mitochondrial (PGS1, Q32NB8); Phosphatidylglycerophosphatase and protein-tyrosine phosphatase 1 (PTPMT1, Q8WUK0); Cardiolipin synthase (CRLS1, Q9UJA2); Glycerol-3-phosphate acyltransferase

Genes in the diagram
GPAM

Metabolites
Coenzyme A; Cytidine monophosphate; Cytidine triphosphate; Dihydroxyacetone phosphate; Glycerol 3-phosphate; Heptadecanoyl-CoA; Hydrogen Ion; Isotetradecanoyl-CoA; LysoPA(i-14:0/0:0); NAD; NADH; PG(16:0/16:0); Phosphate; Pyrophosphate; Water

Reactions among these elements
1. Dihydroxyacetone phosphate + NADH => Glycerol 3-phosphate + NAD; catalyst: Glycerol-3-phosphate dehydrogenase [NAD(+)], cytoplasmic (GPD1)
2. Isotetradecanoyl-CoA + Glycerol 3-phosphate => Coenzyme A + LysoPA(i-14:0/0:0); catalyst: Glycerol-3-phosphate acyltransferase (GPAM)

References
PMID 16678169, PMID 21173190, PMID 22409430, PMID 18238778, PMID 24549054, PMID 7772607, PMID 14702039, PMID 17974005